A KEGG organism pathway
Organism: Micromonospora craniellae (Prokaryotes > Bacteria > Actinomycetota > Micromonospora) (part 1 of 8)
Genes are placed on KEGG's reference pathway by orthology. The organism may not use every step.

Reaction sequence 1:
1) Acetyl-CoA + Oxaloacetate <=> Citrate. Citrate + CoA <=> Acetyl-CoA + H2O + Oxaloacetate (R00351, EC 2.3.3.1). Catalysed by citrate synthase: ID554_00605, ID554_01210, ID554_10545.
2) Citrate <=> Isocitrate. Citrate <=> cis-Aconitate + H2O (R01325, EC 4.2.1.3). Catalysed by aconitate hydratase: ID554_24895. Then: Isocitrate <=> cis-Aconitate + H2O (R01900, EC 4.2.1.3). Catalysed by aconitate hydratase: ID554_24895. Alternatively: Citrate <=> Isocitrate (R01324, EC 4.2.1.3). Catalysed by aconitate hydratase: ID554_24895.
3) Isocitrate <=> 2-Oxoglutarate. Isocitrate + NADP+ <=> Oxalosuccinate + NADPH + H+ (R01899, EC 1.1.1.42). Catalysed by isocitrate dehydrogenase: ID554_19745. Then: Oxalosuccinate <=> 2-Oxoglutarate + CO2 (R00268, EC 1.1.1.42). Catalysed by isocitrate dehydrogenase: ID554_19745. Alternatively: Isocitrate + NADP+ <=> 2-Oxoglutarate + CO2 + NADPH + H+ (R00267, EC 1.1.1.42). Catalysed by isocitrate dehydrogenase: ID554_19745.
4) 2-Oxoglutarate + Enzyme N6-(lipoyl)lysine => [Dihydrolipoyllysine-residue succinyltransferase] S-succinyldihydrolipoyllysine. 2-Oxoglutarate + Thiamin diphosphate <=> 3-Carboxy-1-hydroxypropyl-ThPP + CO2 (R00621, EC 1.2.4.2). Catalysed by multifunctional 2-oxoglutarate metabolism enzyme: ID554_20380. Then: 3-Carboxy-1-hydroxypropyl-ThPP + Enzyme N6-(lipoyl)lysine <=> [Dihydrolipoyllysine-residue succinyltransferase] S-succinyldihydrolipoyllysine + Thiamin diphosphate (R03316, EC 1.2.4.2). Catalysed by multifunctional 2-oxoglutarate metabolism enzyme: ID554_20380. Alternatively: 2-Oxoglutarate + Enzyme N6-(lipoyl)lysine <=> [Dihydrolipoyllysine-residue succinyltransferase] S-succinyldihydrolipoyllysine + CO2 (R01700, EC 1.2.4.2). Catalysed by multifunctional 2-oxoglutarate metabolism enzyme: ID554_20380.
5) [Dihydrolipoyllysine-residue succinyltransferase] S-succinyldihydrolipoyllysine => Succinyl-CoA + Enzyme N6-(dihydrolipoyl)lysine. Succinyl-CoA + Enzyme N6-(dihydrolipoyl)lysine <=> CoA + [Dihydrolipoyllysine-residue succinyltransferase] S-succinyldihydrolipoyllysine (R02570, EC 2.3.1.61). Catalysed by multifunctional 2-oxoglutarate metabolism enzyme: ID554_20380.
6) Enzyme N6-(dihydrolipoyl)lysine <=> Enzyme N6-(lipoyl)lysine. Enzyme N6-(dihydrolipoyl)lysine + NAD+ <=> Enzyme N6-(lipoyl)lysine + NADH + H+ (R07618, EC 1.8.1.4). Catalysed by dihydrolipoyl dehydrogenase: lpdA (ID554_23360).
  Alternative to steps 4-5: 2-Oxoglutarate <=> Succinyl-CoA. 2 Reduced ferredoxin + Succinyl-CoA + CO2 + 2 H+ <=> 2 Oxidized ferredoxin + 2-Oxoglutarate + CoA (R01197, EC 1.2.7.11, 1.2.7.3). Catalysed by 2-oxoglutarate/2-oxoacid ferredoxin oxidoreductase subunit alpha: ID554_09450; 2-oxoglutarate/2-oxoacid ferredoxin oxidoreductase subunit beta: ID554_09455.
7) Succinyl-CoA <=> Succinate. ATP + Succinate + CoA <=> ADP + Orthophosphate + Succinyl-CoA (R00405, EC 6.2.1.5). Catalysed by succinyl-CoA synthetase alpha subunit: sucD (ID554_19700); succinyl-CoA synthetase beta subunit: sucC (ID554_19695).
8) Succinate <=> Fumarate. Quinone + Succinate <=> Hydroquinone + Fumarate (R02164, EC 1.3.5.1). Catalysed by succinate dehydrogenase flavoprotein subunit: ID554_02950, ID554_19925; succinate dehydrogenase iron-sulfur subunit: ID554_02955, ID554_19920; succinate dehydrogenase cytochrome b subunit: ID554_02945.
9) Fumarate <=> (S)-Malate. (S)-Malate <=> Fumarate + H2O (R01082, EC 4.2.1.2). Catalysed by fumarate hydratase, class I: ID554_17575; fumarate hydratase, class II: ID554_17590.
10) (S)-Malate <=> Oxaloacetate. (S)-Malate + NAD+ <=> Oxaloacetate + NADH + H+ (R00342, EC 1.1.1.37). Catalysed by malate dehydrogenase: ID554_19740.

Reaction sequence 2:
1) beta-D-Glucose 6-phosphate <=> D-Glucono-1,5-lactone 6-phosphate. beta-D-Glucose 6-phosphate + NADP+ <=> D-Glucono-1,5-lactone 6-phosphate + NADPH + H+ (R02736, EC 1.1.1.363, 1.1.1.49). Catalysed by glucose-6-phosphate 1-dehydrogenase: ID554_24660, ID554_26705. Alternatively: beta-D-Glucose 6-phosphate + NAD+ <=> D-Glucono-1,5-lactone 6-phosphate + NADH + H+ (R10907, EC 1.1.1.363). Catalysed by glucose-6-phosphate 1-dehydrogenase: ID554_24660, ID554_26705.
2) D-Glucono-1,5-lactone 6-phosphate <=> 6-Phospho-D-gluconate. D-Glucono-1,5-lactone 6-phosphate + H2O <=> 6-Phospho-D-gluconate (R02035, EC 3.1.1.31). Catalysed by 6-phosphogluconolactonase: pgl (ID554_24650); 6-phosphogluconolactonase: ID554_20980.
3) 6-Phospho-D-gluconate <=> D-Ribulose 5-phosphate. 6-Phospho-D-gluconate + NADP+ <=> D-Ribulose 5-phosphate + CO2 + NADPH + H+ (R01528, EC 1.1.1.44). Catalysed by 6-phosphogluconate dehydrogenase: gnd (ID554_13805), gndA (ID554_22130). Alternatively: 6-Phospho-D-gluconate + NAD+ <=> D-Ribulose 5-phosphate + CO2 + NADH + H+ (R10221, EC 1.1.1.343). Catalysed by 6-phosphogluconate dehydrogenase: gnd, gndA.
4) D-Ribulose 5-phosphate <=> D-Xylulose 5-phosphate (R01529, EC 5.1.3.1). Catalysed by ribulose-phosphate 3-epimerase: rpe (ID554_02010).
5) From the product of step 3: D-Ribulose 5-phosphate <=> D-Ribose 5-phosphate. D-Ribose 5-phosphate <=> D-Ribulose 5-phosphate (R01056, EC 5.3.1.6). Catalysed by ribose 5-phosphate isomerase B: ID554_21720.
6) D-Ribose 5-phosphate + D-Xylulose 5-phosphate <=> Sedoheptulose 7-phosphate + D-Glyceraldehyde 3-phosphate. Sedoheptulose 7-phosphate + D-Glyceraldehyde 3-phosphate <=> D-Ribose 5-phosphate + D-Xylulose 5-phosphate (R01641, EC 2.2.1.1). Catalysed by transketolase: ID554_24675.
7) Sedoheptulose 7-phosphate + D-Glyceraldehyde 3-phosphate <=> D-Erythrose 4-phosphate + D-Fructose 6-phosphate (R08575, EC 2.2.1.2). Catalysed by transaldolase: tal (ID554_24670).
8) D-Erythrose 4-phosphate + D-Xylulose 5-phosphate <=> D-Fructose 6-phosphate + D-Glyceraldehyde 3-phosphate. D-Fructose 6-phosphate + D-Glyceraldehyde 3-phosphate <=> D-Erythrose 4-phosphate + D-Xylulose 5-phosphate (R01067, EC 2.2.1.1). Catalysed by transketolase: ID554_24675.
9) D-Fructose 6-phosphate <=> alpha-D-Glucose 6-phosphate. alpha-D-Glucose 6-phosphate <=> D-Fructose 6-phosphate (R13199, EC 5.3.1.9). Catalysed by glucose-6-phosphate isomerase: ID554_24665, pgi (ID554_26700); glucose/mannose-6-phosphate isomerase: ID554_07940.
10) alpha-D-Glucose 6-phosphate <=> beta-D-Glucose 6-phosphate (R02739, EC 5.3.1.9). Catalysed by glucose-6-phosphate isomerase: ID554_24665, pgi; glucose/mannose-6-phosphate isomerase: ID554_07940.

Reaction sequence 3:
1) Pyruvate <=> (S)-2-Acetolactate. (S)-2-Acetolactate + CO2 <=> 2 Pyruvate (R00226, EC 2.2.1.6). Catalysed by acetolactate synthase I/II/III large subunit: ID554_00310, ID554_05455, ID554_28825, ID554_30950; acetolactate synthase I/III small subunit: ilvN (ID554_05450).
2) (S)-2-Acetolactate <=> 3-Hydroxy-3-methyl-2-oxobutanoic acid (R05071, EC 1.1.1.86). Catalysed by ketol-acid reductoisomerase: ilvC (ID554_05445).
3) 3-Hydroxy-3-methyl-2-oxobutanoic acid => (R)-2,3-Dihydroxy-3-methylbutanoate. (R)-2,3-Dihydroxy-3-methylbutanoate + NADP+ <=> 3-Hydroxy-3-methyl-2-oxobutanoic acid + NADPH + H+ (R04440, EC 1.1.1.86). Catalysed by ketol-acid reductoisomerase: ilvC.
  Alternative to steps 2-3: (S)-2-Acetolactate => (R)-2,3-Dihydroxy-3-methylbutanoate. (R)-2,3-Dihydroxy-3-methylbutanoate + NADP+ <=> (S)-2-Acetolactate + NADPH + H+ (R04439, EC 1.1.1.86). Catalysed by ketol-acid reductoisomerase: ilvC.
4) (R)-2,3-Dihydroxy-3-methylbutanoate <=> 3-Methyl-2-oxobutanoic acid. (R)-2,3-Dihydroxy-3-methylbutanoate <=> 3-Methyl-2-oxobutanoic acid + H2O (R04441, EC 4.2.1.9). Catalysed by dihydroxy-acid dehydratase: ilvD (ID554_05465).
5) 3-Methyl-2-oxobutanoic acid <=> L-Valine. L-Valine + 2-Oxoglutarate <=> 3-Methyl-2-oxobutanoic acid + L-Glutamate (R01214, EC 2.6.1.42). Catalysed by branched-chain amino acid aminotransferase: ID554_05420.
6) New starting compound: 2-Oxobutanoate <=> (S)-2-Aceto-2-hydroxybutanoate. Pyruvate + 2-Oxobutanoate <=> (S)-2-Aceto-2-hydroxybutanoate + CO2 (R08648, EC 2.2.1.6). Catalysed by acetolactate synthase I/II/III large subunit: ID554_00310, ID554_05455, ID554_28825, ID554_30950; acetolactate synthase I/III small subunit: ilvN.
7) (S)-2-Aceto-2-hydroxybutanoate <=> (R)-3-Hydroxy-3-methyl-2-oxopentanoate (R05069, EC 1.1.1.86). Catalysed by ketol-acid reductoisomerase: ilvC.
8) (R)-3-Hydroxy-3-methyl-2-oxopentanoate => (R)-2,3-Dihydroxy-3-methylpentanoate. (R)-2,3-Dihydroxy-3-methylpentanoate + NADP+ <=> (R)-3-Hydroxy-3-methyl-2-oxopentanoate + NADPH + H+ (R05068, EC 1.1.1.86). Catalysed by ketol-acid reductoisomerase: ilvC.
9) (R)-2,3-Dihydroxy-3-methylpentanoate <=> (S)-3-Methyl-2-oxopentanoic acid. (R)-2,3-Dihydroxy-3-methylpentanoate <=> (S)-3-Methyl-2-oxopentanoic acid + H2O (R05070, EC 4.2.1.9). Catalysed by dihydroxy-acid dehydratase: ilvD.
10) (S)-3-Methyl-2-oxopentanoic acid <=> L-Isoleucine. L-Isoleucine + 2-Oxoglutarate <=> (S)-3-Methyl-2-oxopentanoic acid + L-Glutamate (R02199, EC 2.6.1.42). Catalysed by branched-chain amino acid aminotransferase: ID554_05420.

Reaction sequence 4:
1) 5-Phospho-alpha-D-ribose 1-diphosphate + L-Glutamine <=> 5-Phosphoribosylamine. 5-Phosphoribosylamine + Diphosphate + L-Glutamate <=> L-Glutamine + 5-Phospho-alpha-D-ribose 1-diphosphate + H2O (R01072, EC 2.4.2.14). Catalysed by amidophosphoribosyltransferase: ID554_14750.
2) 5-Phosphoribosylamine <=> 5'-Phosphoribosylglycinamide. ATP + 5-Phosphoribosylamine + Glycine <=> ADP + Orthophosphate + 5'-Phosphoribosylglycinamide (R04144, EC 6.3.4.13). Catalysed by phosphoribosylamine---glycine ligase: purD (ID554_14615).
3) 5'-Phosphoribosylglycinamide <=> 5'-Phosphoribosyl-N-formylglycinamide. 10-Formyltetrahydrofolate + 5'-Phosphoribosylglycinamide <=> Tetrahydrofolate + 5'-Phosphoribosyl-N-formylglycinamide (R04325, EC 2.1.2.2). Catalysed by phosphoribosylglycinamide formyltransferase 1: ID554_19725.
4) 5'-Phosphoribosyl-N-formylglycinamide <=> 2-(Formamido)-N1-(5'-phosphoribosyl)acetamidine. ATP + 5'-Phosphoribosyl-N-formylglycinamide + L-Glutamine + H2O <=> ADP + Orthophosphate + 2-(Formamido)-N1-(5'-phosphoribosyl)acetamidine + L-Glutamate (R04463, EC 6.3.5.3). Catalysed by phosphoribosylformylglycinamidine synthase subunit PurS: purS (ID554_14720); phosphoribosylformylglycinamidine synthase subunit PurQ / glutaminase: purQ (ID554_14725); phosphoribosylformylglycinamidine synthase subunit PurL: purL (ID554_14730).
5) 2-(Formamido)-N1-(5'-phosphoribosyl)acetamidine <=> Aminoimidazole ribotide. ATP + 2-(Formamido)-N1-(5'-phosphoribosyl)acetamidine <=> ADP + Orthophosphate + Aminoimidazole ribotide (R04208, EC 6.3.3.1). Catalysed by phosphoribosylformylglycinamidine cyclo-ligase: ID554_14755.
6) Aminoimidazole ribotide <=> 5-Carboxyamino-1-(5-phospho-D-ribosyl)imidazole. ATP + Aminoimidazole ribotide + HCO3- <=> ADP + Orthophosphate + 5-Carboxyamino-1-(5-phospho-D-ribosyl)imidazole (R07404, EC 6.3.4.18). Catalysed by 5-(carboxyamino)imidazole ribonucleotide synthase: ID554_08135.
7) 5-Carboxyamino-1-(5-phospho-D-ribosyl)imidazole <=> 1-(5-Phospho-D-ribosyl)-5-amino-4-imidazolecarboxylate (R07405, EC 5.4.99.18). Catalysed by 5-(carboxyamino)imidazole ribonucleotide mutase: purE (ID554_08130).
8) 1-(5-Phospho-D-ribosyl)-5-amino-4-imidazolecarboxylate <=> 1-(5'-Phosphoribosyl)-5-amino-4-(N-succinocarboxamide)-imidazole. ATP + 1-(5-Phospho-D-ribosyl)-5-amino-4-imidazolecarboxylate + L-Aspartate <=> ADP + Orthophosphate + 1-(5'-Phosphoribosyl)-5-amino-4-(N-succinocarboxamide)-imidazole (R04591, EC 6.3.2.6). Catalysed by phosphoribosylaminoimidazole-succinocarboxamide synthase: ID554_20160.
9) 1-(5'-Phosphoribosyl)-5-amino-4-(N-succinocarboxamide)-imidazole <=> 1-(5'-Phosphoribosyl)-5-amino-4-imidazolecarboxamide. 1-(5'-Phosphoribosyl)-5-amino-4-(N-succinocarboxamide)-imidazole <=> Fumarate + 1-(5'-Phosphoribosyl)-5-amino-4-imidazolecarboxamide (R04559, EC 4.3.2.2). Catalysed by adenylosuccinate lyase: ID554_14700.
10) 1-(5'-Phosphoribosyl)-5-amino-4-imidazolecarboxamide <=> 1-(5'-Phosphoribosyl)-5-formamido-4-imidazolecarboxamide. 10-Formyltetrahydrofolate + 1-(5'-Phosphoribosyl)-5-amino-4-imidazolecarboxamide <=> Tetrahydrofolate + 1-(5'-Phosphoribosyl)-5-formamido-4-imidazolecarboxamide (R04560, EC 2.1.2.3). Catalysed by phosphoribosylaminoimidazolecarboxamide formyltransferase / IMP cyclohydrolase: purH (ID554_19730).
11) 1-(5'-Phosphoribosyl)-5-formamido-4-imidazolecarboxamide <=> IMP. IMP + H2O <=> 1-(5'-Phosphoribosyl)-5-formamido-4-imidazolecarboxamide (R01127, EC 3.5.4.10). Catalysed by phosphoribosylaminoimidazolecarboxamide formyltransferase / IMP cyclohydrolase: purH.

Reaction sequence 5:
1) alpha-D-Glucose <=> alpha-D-Glucose 6-phosphate. ATP + alpha-D-Glucose <=> ADP + alpha-D-Glucose 6-phosphate (R01786, EC 2.7.1.2). Catalysed by glucokinase: ID554_05225, ID554_17695, ID554_23605. Alternatively: Polyphosphate + alpha-D-Glucose <=> Polyphosphate + alpha-D-Glucose 6-phosphate (R02189, EC 2.7.1.63). Catalysed by polyphosphate glucokinase: ID554_18550.
2) alpha-D-Glucose 6-phosphate <=> D-Fructose 6-phosphate. Reaction R13199 (ID554_24665, pgi, ID554_07940), as in step 9 of reaction sequence 2.
3) D-Fructose 6-phosphate <=> D-Fructose 1,6-bisphosphate. ATP + D-Fructose 6-phosphate <=> ADP + D-Fructose 1,6-bisphosphate (R00756, EC 2.7.1.11). Catalysed by ATP-dependent phosphofructokinase / diphosphate-dependent phosphofructokinase: ID554_23660.
4) D-Fructose 1,6-bisphosphate <=> Glycerone phosphate + D-Glyceraldehyde 3-phosphate (R01068, EC 4.1.2.13). Catalysed by fructose-bisphosphate aldolase, class II: fbaA (ID554_14580).
5) Glycerone phosphate <=> D-Glyceraldehyde 3-phosphate. D-Glyceraldehyde 3-phosphate <=> Glycerone phosphate (R01015, EC 5.3.1.1). Catalysed by triosephosphate isomerase (TIM): ID554_24635.
6) D-Glyceraldehyde 3-phosphate <=> 3-Phospho-D-glyceroyl phosphate. D-Glyceraldehyde 3-phosphate + Orthophosphate + NAD+ <=> 3-Phospho-D-glyceroyl phosphate + NADH + H+ (R01061, EC 1.2.1.12). Catalysed by glyceraldehyde 3-phosphate dehydrogenase (phosphorylating): gap (ID554_24625).
7) 3-Phospho-D-glyceroyl phosphate <=> 3-Phospho-D-glycerate. ATP + 3-Phospho-D-glycerate <=> ADP + 3-Phospho-D-glyceroyl phosphate (R01512, EC 2.7.2.3). Catalysed by phosphoglycerate kinase: ID554_24630.
8) 3-Phospho-D-glycerate <=> 2-Phospho-D-glycerate. 2-Phospho-D-glycerate <=> 3-Phospho-D-glycerate (R01518, EC 5.4.2.11). Catalysed by 2,3-bisphosphoglycerate-dependent phosphoglycerate mutase: ID554_18360; 2,3-bisphosphoglycerate-dependent phosphoglycerate mutase: ID554_09685.
9) 2-Phospho-D-glycerate <=> Phosphoenolpyruvate. 2-Phospho-D-glycerate <=> Phosphoenolpyruvate + H2O (R00658, EC 4.2.1.11). Catalysed by enolase 1/2/3: eno (ID554_08370).
10) Phosphoenolpyruvate <=> Pyruvate. ATP + Pyruvate <=> ADP + Phosphoenolpyruvate (R00200, EC 2.7.1.40). Catalysed by pyruvate kinase: pyk (ID554_24345).

Reaction sequence 6:
1) 5-Phospho-alpha-D-ribose 1-diphosphate <=> 1-(5-Phospho-D-ribosyl)-ATP. 1-(5-Phospho-D-ribosyl)-ATP + Diphosphate <=> ATP + 5-Phospho-alpha-D-ribose 1-diphosphate (R01071, EC 2.4.2.17). Catalysed by ATP phosphoribosyltransferase: ID554_01950.
2) 1-(5-Phospho-D-ribosyl)-ATP <=> Phosphoribosyl-AMP. 1-(5-Phospho-D-ribosyl)-ATP + H2O <=> Phosphoribosyl-AMP + Diphosphate (R04035, EC 3.6.1.31). Catalysed by phosphoribosyl-ATP pyrophosphohydrolase: ID554_01955.
3) Phosphoribosyl-AMP <=> 5-(5-Phospho-D-ribosylaminoformimino)-1-(5-phosphoribosyl)-imidazole-4-carboxamide. Phosphoribosyl-AMP + H2O <=> 5-(5-Phospho-D-ribosylaminoformimino)-1-(5-phosphoribosyl)-imidazole-4-carboxamide (R04037, EC 3.5.4.19). Catalysed by phosphoribosyl-AMP cyclohydrolase: hisI (ID554_24205).
4) 5-(5-Phospho-D-ribosylaminoformimino)-1-(5-phosphoribosyl)-imidazole-4-carboxamide <=> N-(5'-Phospho-D-1'-ribulosylformimino)-5-amino-1-(5''-phospho-D-ribosyl)-4-imidazolecarboxamide (R04640, EC 5.3.1.16). Catalysed by phosphoribosyl isomerase A: priA (ID554_24145).
5) N-(5'-Phospho-D-1'-ribulosylformimino)-5-amino-1-(5''-phospho-D-ribosyl)-4-imidazolecarboxamide <=> D-erythro-1-(Imidazol-4-yl)glycerol 3-phosphate. N-(5'-Phospho-D-1'-ribulosylformimino)-5-amino-1-(5''-phospho-D-ribosyl)-4-imidazolecarboxamide + L-Glutamine <=> D-erythro-1-(Imidazol-4-yl)glycerol 3-phosphate + 1-(5'-Phosphoribosyl)-5-amino-4-imidazolecarboxamide + L-Glutamate (R04558, EC 4.3.2.10). Catalysed by imidazole glycerol-phosphate synthase subunit HisF: hisF (ID554_24150); imidazole glycerol-phosphate synthase subunit HisH: hisH (ID554_24135).
6) D-erythro-1-(Imidazol-4-yl)glycerol 3-phosphate <=> 3-(Imidazol-4-yl)-2-oxopropyl phosphate. D-erythro-1-(Imidazol-4-yl)glycerol 3-phosphate <=> 3-(Imidazol-4-yl)-2-oxopropyl phosphate + H2O (R03457, EC 4.2.1.19). Catalysed by imidazoleglycerol-phosphate dehydratase: hisB (ID554_24125).
7) 3-(Imidazol-4-yl)-2-oxopropyl phosphate <=> L-Histidinol phosphate. L-Histidinol phosphate + 2-Oxoglutarate <=> 3-(Imidazol-4-yl)-2-oxopropyl phosphate + L-Glutamate (R03243, EC 2.6.1.9). Catalysed by histidinol-phosphate aminotransferase: hisC (ID554_17535), ID554_21555, ID554_24120.
8) L-Histidinol phosphate <=> L-Histidinol. L-Histidinol phosphate + H2O <=> L-Histidinol + Orthophosphate (R03013, EC 3.1.3.15). Catalysed by histidinol-phosphatase: hisN (ID554_20195).
9) L-Histidinol <=> L-Histidinal. L-Histidinol + NAD+ <=> L-Histidinal + NADH + H+ (R03012, EC 1.1.1.23). Catalysed by histidinol dehydrogenase: hisD (ID554_24115).
10) L-Histidinal <=> L-Histidine. L-Histidinal + H2O + NAD+ <=> L-Histidine + NADH + H+ (R01163, EC 1.1.1.23). Catalysed by histidinol dehydrogenase: hisD.

Reaction sequence 7:
1) L-Aspartate <=> 4-Phospho-L-aspartate. ATP + L-Aspartate <=> ADP + 4-Phospho-L-aspartate (R00480, EC 2.7.2.4). Catalysed by aspartate kinase: ID554_16890.
2) 4-Phospho-L-aspartate <=> L-Aspartate 4-semialdehyde. L-Aspartate 4-semialdehyde + Orthophosphate + NADP+ <=> 4-Phospho-L-aspartate + NADPH + H+ (R02291, EC 1.2.1.11). Catalysed by aspartate-semialdehyde dehydrogenase: ID554_16895, ID554_21165.
3) L-Aspartate 4-semialdehyde <=> (2S,4S)-4-Hydroxy-2,3,4,5-tetrahydrodipicolinate. L-Aspartate 4-semialdehyde + Pyruvate <=> (2S,4S)-4-Hydroxy-2,3,4,5-tetrahydrodipicolinate + H2O (R10147, EC 4.3.3.7). Catalysed by 4-hydroxy-tetrahydrodipicolinate synthase: ID554_00335, dapA (ID554_04615).
4) (2S,4S)-4-Hydroxy-2,3,4,5-tetrahydrodipicolinate <=> 2,3,4,5-Tetrahydrodipicolinate. 2,3,4,5-Tetrahydrodipicolinate + NAD+ + H2O <=> (2S,4S)-4-Hydroxy-2,3,4,5-tetrahydrodipicolinate + NADH + H+ (R04198, EC 1.17.1.8). Catalysed by 4-hydroxy-tetrahydrodipicolinate reductase: ID554_04650. Alternatively: 2,3,4,5-Tetrahydrodipicolinate + NADP+ + H2O <=> (2S,4S)-4-Hydroxy-2,3,4,5-tetrahydrodipicolinate + NADPH + H+ (R04199, EC 1.17.1.8). Catalysed by 4-hydroxy-tetrahydrodipicolinate reductase: ID554_04650.
5) 2,3,4,5-Tetrahydrodipicolinate <=> N-Succinyl-2-L-amino-6-oxoheptanedioate. Succinyl-CoA + 2,3,4,5-Tetrahydrodipicolinate + H2O <=> CoA + N-Succinyl-2-L-amino-6-oxoheptanedioate (R04365, EC 2.3.1.117). Catalysed by 2,3,4,5-tetrahydropyridine-2,6-dicarboxylate N-succinyltransferase: dapD (ID554_20000).
6) N-Succinyl-2-L-amino-6-oxoheptanedioate <=> N-Succinyl-LL-2,6-diaminoheptanedioate. N-Succinyl-LL-2,6-diaminoheptanedioate + 2-Oxoglutarate <=> N-Succinyl-2-L-amino-6-oxoheptanedioate + L-Glutamate (R04475, EC 2.6.1.17). Catalysed by acetylornithine/N-succinyldiaminopimelate aminotransferase: ID554_01875; N-succinyldiaminopimelate aminotransferase: ID554_19415.
7) N-Succinyl-LL-2,6-diaminoheptanedioate <=> LL-2,6-Diaminoheptanedioate. N-Succinyl-LL-2,6-diaminoheptanedioate + H2O <=> Succinate + LL-2,6-Diaminoheptanedioate (R02734, EC 3.5.1.18). Catalysed by succinyl-diaminopimelate desuccinylase: ID554_20005.
8) LL-2,6-Diaminoheptanedioate <=> meso-2,6-Diaminoheptanedioate (R02735, EC 5.1.1.7). Catalysed by diaminopimelate epimerase: ID554_04310.
9) meso-2,6-Diaminoheptanedioate <=> L-Lysine. meso-2,6-Diaminoheptanedioate <=> L-Lysine + CO2 (R00451, EC 4.1.1.20). Catalysed by diaminopimelate decarboxylase: ID554_11290, ID554_12145, ID554_15900, lysA (ID554_20645).

Reaction sequence 8:
1) GTP <=> 2,5-Diamino-6-(5-phospho-D-ribosylamino)pyrimidin-4(3H)-one. GTP + 4 H2O <=> Formate + 2,5-Diamino-6-(5-phospho-D-ribosylamino)pyrimidin-4(3H)-one + 2 Orthophosphate (R00425, EC 3.5.4.25). Catalysed by GTP cyclohydrolase II: ID554_29155; 3,4-dihydroxy 2-butanone 4-phosphate synthase / GTP cyclohydrolase II: ID554_01990.
2) 2,5-Diamino-6-(5-phospho-D-ribosylamino)pyrimidin-4(3H)-one <=> 5-Amino-6-(5'-phosphoribosylamino)uracil. 2,5-Diamino-6-(5-phospho-D-ribosylamino)pyrimidin-4(3H)-one + H2O <=> 5-Amino-6-(5'-phosphoribosylamino)uracil + Ammonia (R03459, EC 3.5.4.26). Catalysed by diaminohydroxyphosphoribosylaminopyrimidine deaminase / 5-amino-6-(5-phosphoribosylamino)uracil reductase: ID554_01850, ribD (ID554_02000).
3) 5-Amino-6-(5'-phosphoribosylamino)uracil <=> 5-Amino-6-(5'-phospho-D-ribitylamino)uracil. 5-Amino-6-(5'-phospho-D-ribitylamino)uracil + NADP+ <=> 5-Amino-6-(5'-phosphoribosylamino)uracil + NADPH + H+ (R03458, EC 1.1.1.193). Catalysed by diaminohydroxyphosphoribosylaminopyrimidine deaminase / 5-amino-6-(5-phosphoribosylamino)uracil reductase: ID554_01850, ribD.
4) 5-Amino-6-(5'-phospho-D-ribitylamino)uracil <=> 5-Amino-6-(1-D-ribitylamino)uracil. 5-Amino-6-(5'-phospho-D-ribitylamino)uracil + H2O <=> 5-Amino-6-(1-D-ribitylamino)uracil + Orthophosphate (R07280, EC 3.1.3.104). Catalysed by FMN hydrolase / 5-amino-6-(5-phospho-D-ribitylamino)uracil phosphatase: ID554_07750.
5) New starting compound: D-Ribulose 5-phosphate <=> L-3,4-Dihydroxybutan-2-one 4-phosphate. D-Ribulose 5-phosphate <=> L-3,4-Dihydroxybutan-2-one 4-phosphate + Formate (R07281, EC 4.1.99.12). Catalysed by 3,4-dihydroxy 2-butanone 4-phosphate synthase / GTP cyclohydrolase II: ID554_01990.
6) 5-Amino-6-(1-D-ribitylamino)uracil + L-3,4-Dihydroxybutan-2-one 4-phosphate <=> 6,7-Dimethyl-8-(D-ribityl)lumazine. 5-Amino-6-(1-D-ribitylamino)uracil + L-3,4-Dihydroxybutan-2-one 4-phosphate <=> 6,7-Dimethyl-8-(D-ribityl)lumazine + 2 H2O + Orthophosphate (R04457, EC 2.5.1.78). Catalysed by 6,7-dimethyl-8-ribityllumazine synthase: ID554_01985.
7) 6,7-Dimethyl-8-(D-ribityl)lumazine <=> Riboflavin. 2 6,7-Dimethyl-8-(D-ribityl)lumazine <=> Riboflavin + 5-Amino-6-(1-D-ribitylamino)uracil (R00066, EC 2.5.1.9). Catalysed by riboflavin synthase: ID554_01995.
8) Riboflavin <=> FMN. ATP + Riboflavin <=> ADP + FMN (R00549, EC 2.7.1.26). Catalysed by riboflavin kinase / FMN adenylyltransferase: ID554_04670.
9) FMN <=> FAD. ATP + FMN <=> Diphosphate + FAD (R00161, EC 2.7.7.2). Catalysed by riboflavin kinase / FMN adenylyltransferase: ID554_04670.

Reaction sequence 9:
1) Oxaloacetate <=> Phosphoenolpyruvate. GTP + Oxaloacetate <=> GDP + Phosphoenolpyruvate + CO2 (R00431, EC 4.1.1.32). Catalysed by phosphoenolpyruvate carboxykinase (GTP): ID554_08550. Alternatively: ITP + Oxaloacetate <=> IDP + Phosphoenolpyruvate + CO2 (R00726, EC 4.1.1.32). Catalysed by phosphoenolpyruvate carboxykinase (GTP): ID554_08550.
2) Phosphoenolpyruvate <=> 2-Phospho-D-glycerate. Reaction R00658 (eno), as in step 9 of reaction sequence 5.
3) 2-Phospho-D-glycerate <=> 3-Phospho-D-glycerate. Reaction R01518 (ID554_18360, ID554_09685), as in step 8 of reaction sequence 5.
4) 3-Phospho-D-glycerate <=> 3-Phospho-D-glyceroyl phosphate. Reaction R01512 (ID554_24630), as in step 7 of reaction sequence 5.
5) 3-Phospho-D-glyceroyl phosphate <=> D-Glyceraldehyde 3-phosphate. Reaction R01061 (gap), as in step 6 of reaction sequence 5.
6) D-Glyceraldehyde 3-phosphate <=> Glycerone phosphate. Reaction R01015 (ID554_24635), as in step 5 of reaction sequence 5.
7) Glycerone phosphate + D-Glyceraldehyde 3-phosphate <=> D-Fructose 1,6-bisphosphate. Reaction R01068 (fbaA), as in step 4 of reaction sequence 5.
8) D-Fructose 1,6-bisphosphate <=> D-Fructose 6-phosphate. D-Fructose 1,6-bisphosphate + H2O <=> D-Fructose 6-phosphate + Orthophosphate (R00762, EC 3.1.3.11). Catalysed by fructose-1,6-bisphosphatase II: glpX (ID554_08490).

Reaction sequence 10:
1) D-Glyceraldehyde 3-phosphate + Pyruvate <=> 1-Deoxy-D-xylulose 5-phosphate. Pyruvate + D-Glyceraldehyde 3-phosphate <=> 1-Deoxy-D-xylulose 5-phosphate + CO2 (R05636, EC 2.2.1.7). Catalysed by 1-deoxy-D-xylulose-5-phosphate synthase: ID554_04095.
2) 1-Deoxy-D-xylulose 5-phosphate <=> 2-C-Methyl-D-erythritol 4-phosphate. 2-C-Methyl-D-erythritol 4-phosphate + NADP+ <=> 1-Deoxy-D-xylulose 5-phosphate + NADPH + H+ (R05688, EC 1.1.1.267). Catalysed by 1-deoxy-D-xylulose-5-phosphate reductoisomerase: ID554_04840.
3) 2-C-Methyl-D-erythritol 4-phosphate <=> 4-(Cytidine 5'-diphospho)-2-C-methyl-D-erythritol. 2-C-Methyl-D-erythritol 4-phosphate + CTP <=> 4-(Cytidine 5'-diphospho)-2-C-methyl-D-erythritol + Diphosphate (R05633, EC 2.7.7.60). Catalysed by 2-C-methyl-D-erythritol 4-phosphate cytidylyltransferase: ID554_17490.
4) 4-(Cytidine 5'-diphospho)-2-C-methyl-D-erythritol <=> 2-Phospho-4-(cytidine 5'-diphospho)-2-C-methyl-D-erythritol. 4-(Cytidine 5'-diphospho)-2-C-methyl-D-erythritol + ATP <=> 2-Phospho-4-(cytidine 5'-diphospho)-2-C-methyl-D-erythritol + ADP (R05634, EC 2.7.1.148). Catalysed by 4-diphosphocytidyl-2-C-methyl-D-erythritol kinase: ID554_09030.
5) 2-Phospho-4-(cytidine 5'-diphospho)-2-C-methyl-D-erythritol <=> 2-C-Methyl-D-erythritol 2,4-cyclodiphosphate. 2-Phospho-4-(cytidine 5'-diphospho)-2-C-methyl-D-erythritol <=> 2-C-Methyl-D-erythritol 2,4-cyclodiphosphate + CMP (R05637, EC 4.6.1.12). Catalysed by 2-C-methyl-D-erythritol 2,4-cyclodiphosphate synthase: ID554_17495.
6) 2-C-Methyl-D-erythritol 2,4-cyclodiphosphate <=> 1-Hydroxy-2-methyl-2-butenyl 4-diphosphate. 2-C-Methyl-D-erythritol 2,4-cyclodiphosphate + 2 Reduced ferredoxin <=> 1-Hydroxy-2-methyl-2-butenyl 4-diphosphate + H2O + 2 Oxidized ferredoxin (R08689, EC 1.17.7.1). Catalysed by (E)-4-hydroxy-3-methylbut-2-enyl-diphosphate synthase: ispG (ID554_04830). Alternatively: 1-Hydroxy-2-methyl-2-butenyl 4-diphosphate + H2O + Oxidized flavodoxin <=> 2-C-Methyl-D-erythritol 2,4-cyclodiphosphate + Reduced flavodoxin (R10859, EC 1.17.7.3). Catalysed by (E)-4-hydroxy-3-methylbut-2-enyl-diphosphate synthase: ispG.
7) 1-Hydroxy-2-methyl-2-butenyl 4-diphosphate <=> Isopentenyl diphosphate. 1-Hydroxy-2-methyl-2-butenyl 4-diphosphate + 2 Reduced ferredoxin + 2 H+ <=> Isopentenyl diphosphate + 2 Oxidized ferredoxin + H2O (R05884, EC 1.17.7.4). Catalysed by 4-hydroxy-3-methylbut-2-en-1-yl diphosphate reductase: ID554_08465.
8) Isopentenyl diphosphate <=> Dimethylallyl diphosphate (R01123, EC 5.3.3.2). Catalysed by isopentenyl-diphosphate Delta-isomerase: idi (ID554_14855).

Reaction sequence 11:
1) L-Glutamyl-tRNA(Glu) <=> (S)-4-Amino-5-oxopentanoate. L-Glutamyl-tRNA(Glu) + NADPH + H+ <=> (S)-4-Amino-5-oxopentanoate + tRNA(Glu) + NADP+ (R04109, EC 1.2.1.70). Catalysed by glutamyl-tRNA reductase: ID554_18495.
2) (S)-4-Amino-5-oxopentanoate <=> 5-Aminolevulinate. 5-Aminolevulinate <=> (S)-4-Amino-5-oxopentanoate (R02272, EC 5.4.3.8). Catalysed by glutamate-1-semialdehyde 2,1-aminomutase: ID554_10010, hemL (ID554_11480), ID554_27340.
3) 5-Aminolevulinate <=> Porphobilinogen. 2 5-Aminolevulinate <=> Porphobilinogen + 2 H2O (R00036, EC 4.2.1.24). Catalysed by porphobilinogen synthase: hemB (ID554_18510).
4) Porphobilinogen <=> Hydroxymethylbilane. 4 Porphobilinogen + H2O <=> Hydroxymethylbilane + 4 Ammonia (R00084, EC 2.5.1.61). Catalysed by hydroxymethylbilane synthase: hemC (ID554_18500).
5) Hydroxymethylbilane <=> Uroporphyrinogen III. Hydroxymethylbilane <=> Uroporphyrinogen III + H2O (R03165, EC 4.2.1.75). Catalysed by uroporphyrinogen-III synthase: ID554_19360; uroporphyrinogen III methyltransferase / synthase: ID554_18505.
6) Uroporphyrinogen III <=> Coproporphyrinogen III. Uroporphyrinogen III <=> Coproporphyrinogen III + 4 CO2 (R03197, EC 4.1.1.37). Catalysed by uroporphyrinogen decarboxylase: hemE (ID554_04025).
7) Coproporphyrinogen III <=> Coproporphyrin III. Coproporphyrinogen III + 3 Oxygen <=> Coproporphyrin III + 3 Hydrogen peroxide (R04178, EC 1.3.3.15). Catalysed by protoporphyrinogen/coproporphyrinogen III oxidase: hemG (ID554_04020).
8) Coproporphyrin III <=> Fe-coproporphyrin III. Fe-coproporphyrin III + 2 H+ <=> Coproporphyrin III + Fe2+ (R11329, EC 4.99.1.9). Catalysed by protoporphyrin/coproporphyrin ferrochelatase: ID554_25035.
9) Fe-coproporphyrin III <=> Heme. Fe-coproporphyrin III + 2 Hydrogen peroxide <=> Heme + 2 CO2 + 4 H2O (R11522, EC 1.3.98.5). Catalysed by hydrogen peroxide-dependent heme synthase: ID554_04015.

Reaction sequence 12:
1) ADP <=> dADP. dADP + Thioredoxin disulfide + H2O <=> Thioredoxin + ADP (R02017, EC 1.17.4.1). Catalysed by ribonucleoside-diphosphate reductase alpha chain: ID554_04280, ID554_30040; ribonucleoside-diphosphate reductase beta chain: ID554_30035.
2) dADP <=> dATP. ATP + dADP <=> ADP + dATP (R01137, EC 2.7.4.6). Catalysed by nucleoside-diphosphate kinase: ndk (ID554_21840).
3) New starting compound: GDP <=> dGDP. dGDP + Thioredoxin disulfide + H2O <=> GDP + Thioredoxin (R02019, EC 1.17.4.1). Catalysed by ribonucleoside-diphosphate reductase alpha chain: ID554_04280, ID554_30040; ribonucleoside-diphosphate reductase beta chain: ID554_30035.
4) dGDP <=> dGTP. ATP + dGDP <=> ADP + dGTP (R01857, EC 2.7.4.6). Catalysed by nucleoside-diphosphate kinase: ndk.
5) New starting compound: CDP <=> dCDP. dCDP + Thioredoxin disulfide + H2O <=> Thioredoxin + CDP (R02024, EC 1.17.4.1). Catalysed by ribonucleoside-diphosphate reductase alpha chain: ID554_04280, ID554_30040; ribonucleoside-diphosphate reductase beta chain: ID554_30035.
6) dCDP <=> dCTP. ATP + dCDP <=> ADP + dCTP (R02326, EC 2.7.4.6). Catalysed by nucleoside-diphosphate kinase: ndk.
7) New starting compound: UDP <=> dUDP. dUDP + Thioredoxin disulfide + H2O <=> Thioredoxin + UDP (R02018, EC 1.17.4.1). Catalysed by ribonucleoside-diphosphate reductase alpha chain: ID554_04280, ID554_30040; ribonucleoside-diphosphate reductase beta chain: ID554_30035.
8) dUDP <=> dUTP. ATP + dUDP <=> ADP + dUTP (R02331, EC 2.7.4.6). Catalysed by nucleoside-diphosphate kinase: ndk.

Reaction sequence 13:
1) L-Glutamyl-tRNA(Glu) <=> (S)-4-Amino-5-oxopentanoate. Reaction R04109 (ID554_18495), as in step 1 of reaction sequence 11.
2) (S)-4-Amino-5-oxopentanoate <=> 5-Aminolevulinate. Reaction R02272 (ID554_10010, hemL, ID554_27340), as in step 2 of reaction sequence 11.
3) 5-Aminolevulinate <=> Porphobilinogen. Reaction R00036 (hemB), as in step 3 of reaction sequence 11.
4) Porphobilinogen <=> Hydroxymethylbilane. Reaction R00084 (hemC), as in step 4 of reaction sequence 11.
5) Hydroxymethylbilane <=> Uroporphyrinogen III. Reaction R03165 (ID554_19360, ID554_18505), as in step 5 of reaction sequence 11.
6) Uroporphyrinogen III <=> Precorrin 2. 2 S-Adenosyl-L-methionine + Uroporphyrinogen III <=> 2 S-Adenosyl-L-homocysteine + Precorrin 2 (R03194, EC 2.1.1.107). Catalysed by uroporphyrin-III C-methyltransferase / precorrin-2 dehydrogenase / sirohydrochlorin ferrochelatase: cobA (ID554_21565); uroporphyrinogen III methyltransferase / synthase: ID554_18505.
7) Precorrin 2 <=> Sirohydrochlorin. Precorrin 2 + NAD+ <=> Sirohydrochlorin + NADH + H+ (R03947, EC 1.3.1.76). Catalysed by uroporphyrin-III C-methyltransferase / precorrin-2 dehydrogenase / sirohydrochlorin ferrochelatase: cobA.

Name of this pathway: Metabolic pathways - Micromonospora craniellae
KEGG pathway mcra01100
Class: Pathway map
